starch biosynthesis in Hyphomicrobium nitrativorans
Subsystem of Hyphomicrobium-nitrativorans (paromita98/RECONSTRUCTION-OF-GENOME-SCALE-METABOLIC-MODEL), a genome-scale metabolic model of Hyphomicrobium nitrativorans. It holds 9 reactions.

1. alpha-D-Glucose 1-phosphate 1,6-phosphomutase (rxn00704_c0), EC 5.4.2.2, 2.7.5.1
   Glucose-1-phosphate <-> D-glucose-6-phosphate  (cytosol)
   KEGG R08639; MetaNetX MNXR102548

2. D-glucose-6-phosphate aldose-ketose-isomerase (rxn00558_c0), EC 5.3.1.9
   D-glucose-6-phosphate <-> D-fructose-6-phosphate  (cytosol)
   KEGG R00771; MetaNetX MNXR106678

3. beta-D-Glucose 6-phosphate ketol-isomerase (rxn02380_c0), EC 5.3.1.9
   beta-D-Glucose 6-phosphate <-> D-fructose-6-phosphate  (cytosol)

4. alpha-D-Glucose 6-phosphate ketol-isomerase (rxn01977_c0), EC 5.3.1.9
   D-glucose-6-phosphate <-> beta-D-Glucose 6-phosphate  (cytosol)

5. alpha-D-glucose 1,6-phosphomutase (rxn12204_c0), EC 5.4.2.2, 2.7.5.1
   Glucose-1-phosphate <-> beta-D-Glucose 6-phosphate  (cytosol)

6. D-Ribose 1,5-phosphomutase (rxn00778_c0), EC 5.4.2.2, 2.7.5.1
   Ribose 1-phosphate <-> ribose-5-phosphate  (cytosol)
   MetaNetX MNXR106810

7. alpha-D-Hexose 1-phosphate 1,6-phosphomutase (rxn02379_c0), EC 5.4.2.2, 2.7.5.1
   alpha-D-Hexose 1-phosphate <-> alpha-D-Hexose 6-phosphate  (cytosol)
   KEGG R03319; MetaNetX MNXR108091

8. D-Ribose 1,5-phosphomutase (rxn15115_c0), EC 5.4.2.2, 2.7.5.1
   Ribose 1-phosphate <-> alpha-D-Ribose 5-phosphate  (cytosol)

9. alpha-D-Glucose 6-phosphate ketol-isomerase (rxn15364_c0), EC 5.3.1.9
   6-O-phosphonato-alpha-D-glucopyranose <-> 6-O-phosphonato-beta-D-fructofuranose  (cytosol)